One subsystem of Lactobacillus mucosae LM1 (Tjmoutinho/Lactobacillus), a genome-scale metabolic model of Limosilactobacillus mucosae LM1: 4 reactions and 1 gene.
The model file names no subsystems; reactions are grouped by the subsystem or pathway that their identifiers have in BiGG, VMH, KEGG or MetaCyc, so a group may be only a fragment of its pathway.

reaction | equation | compartment | EC | gene rule | PMID
chenodeoxycholoyltaurine amidohydrolase | H2O + Taurochenodeoxycholate <=> Taurine + Chenodiol | cytosol | 3.5.1.24, 3.5.1.74 | 1130798_._3_._peg_._1452 | -
Taurocholate amidohydrolase | H2O + Taurocholate <=> Taurine + Cholate | cytosol | 3.5.1.24 | 1130798_._3_._peg_._1452 | -
Glycocholate amidohydrolase | H2O + Glycocholate <=> Glycine + Cholate | cytosol | 3.5.1.24 | 1130798_._3_._peg_._1452 | -
Glycochenodeoxycholate amidohydrolase | H2O + Glycochenodeoxycholate <=> Glycine + Chenodiol | cytosol | 3.5.1.24 | 1130798_._3_._peg_._1452 | -

Subsystem: Primary bile acid biosynthesis